A KEGG organism pathway
Organism: Corynebacterium pseudotuberculosis 258 (Prokaryotes > Bacteria > Actinomycetota > Corynebacterium)
The steps and any description are KEGG's general ones. This genome's genes are matched to them by orthology.

## Reactions
- L-Glutamate => gamma-L-Glutamyl-L-cysteine. ATP + L-Glutamate + L-Cysteine <=> ADP + Orthophosphate + gamma-L-Glutamyl-L-cysteine (R00894, EC 6.3.2.2). Catalysed by glutamate---cysteine ligase / carboxylate-amine ligase: CP258_09425.
- Glutathione => Glutathione disulfide. Hydrogen peroxide + 2 Glutathione <=> Glutathione disulfide + 2 H2O (R00274, EC 1.11.1.9). Catalysed by glutathione peroxidase: CP258_08980.
- Cys-Gly => Glycine + L-Cysteine. Cys-Gly + H2O <=> L-Cysteine + Glycine (R00899, EC 3.4.11.1, 3.4.11.2). Catalysed by leucyl aminopeptidase: CP258_07405; aminopeptidase N: pepN (CP258_08205).
- R-S-Cysteinylglycine => S-Substituted L-cysteine + Glycine. R-S-Cysteinylglycine + H2O <=> S-Substituted L-cysteine + Glycine (R04951, EC 3.4.11.1, 3.4.11.2). Catalysed by leucyl aminopeptidase: CP258_07405; aminopeptidase N: pepN.
- NADP+ => NADPH. Isocitrate + NADP+ <=> 2-Oxoglutarate + CO2 + NADPH + H+ (R00267, EC 1.1.1.42). Catalysed by isocitrate dehydrogenase: CP258_02465.
- NADP+ => NADPH. 6-Phospho-D-gluconate + NADP+ <=> D-Ribulose 5-phosphate + CO2 + NADPH + H+ (R01528, EC 1.1.1.44). Catalysed by 6-phosphogluconate dehydrogenase: gndA (CP258_05240).
- NADP+ => NADPH. beta-D-Glucose 6-phosphate + NADP+ <=> D-Glucono-1,5-lactone 6-phosphate + NADPH + H+ (R02736, EC 1.1.1.363, 1.1.1.49). Catalysed by glucose-6-phosphate 1-dehydrogenase: CP258_05710.

Name of this pathway: Glutathione metabolism - Corynebacterium pseudotuberculosis 258
KEGG pathway coe00480
Class: Metabolism > Metabolism of other amino acids
